Aromatic Acid Breakdown in an organism or community that the file does not name
Subsystem of model (cdalldorf/coralme), a genome-scale metabolic model of an organism or community that the file does not name. It holds 5 reactions and 5 genes.
The model file names no subsystems; reactions are grouped by the subsystem or pathway that their identifiers have in BiGG, VMH, KEGG or MetaCyc, so a group may be only a fragment of its pathway.

1. HPA permease
   3 Hydroxyphenylacetic acid [periplasm] + H+ [periplasm] => 3 Hydroxyphenylacetic acid [cytosol] + H+ [cytosol]
   Genes: G_PA14_10600 [I9X29_04215]

2. HPA monooxygenase, EC 1.14.13.3, 1.14.14.9, 1.5.1.36
   3 Hydroxyphenylacetic acid + FADH2 + O2 => 3-4-Dihydroxyphenylacetate + FAD + H2O + H+  (cytosol)
   Genes: G_PA14_10990 [I9X29_04395] and G_PA14_11000 [I9X29_04400]

3. Phenylacetic acid transport via outer membrane porin
   Phenylacetic acid [extracellular space] <=> Phenylacetic acid [periplasm]
   Genes: G_PA14_10440 [I9X29_04160]

4. Aldehyde dehydrogenase  4 hydroxyphenylacetaldehyde  NAD, EC 1.2.1.53
   4-Hydroxyphenylacetaldehyde + H2O + NAD+ => 4-Hydroxyphenylacetate + 2 H+ + NADH  (cytosol)

5. OPET decarboxylase, EC 4.1.1.68, 5.3.3.-
   5-Carboxy-2-oxohept-3-enedioate + H+ => 2-Hydroxyhepta-2-4-dienedioate + CO2  (cytosol)
   Genes: G_PA14_10640 [I9X29_04235]

Genes: G_PA14_10600, G_PA14_10990, G_PA14_11000, G_PA14_10440, G_PA14_10640